AGORA2 Helicobacter pylori NQ315: Tetrahydrobiopterin metabolism
Organism: Helicobacter pylori NQ315
3 reactions and 2 genes.
Reactions are grouped by the subsystem they have in other AGORA2 strains.

1. 6, 7-Dihydropteridine Reductase, EC 1.5.1.34
   6,7-dihydrobiopterin + proton + Nicotinamide adenine dinucleotide - reduced → Nicotinamide adenine dinucleotide + 5,6,7,8-tetrahydrobiopterin  (cytoplasm)
   Genes: HPNQ315_RS00415

2. GTP Cyclohydrolase I, EC 3.5.4.16
   GTP + Water → 7,8-dihydroneopterin 3-triphosphate(4-) + Formate + proton  (cytoplasm)
   Genes: 981212.3.1013_1.peg

3. NADPH:6, 7-Dihydropteridine Oxidoreductase Ec:1.5.1.34
   6,7-dihydrobiopterin + proton + Nicotinamide adenine dinucleotide phosphate - reduced → Nicotinamide adenine dinucleotide phosphate + 5,6,7,8-tetrahydrobiopterin  (cytoplasm)
   Genes: HPNQ315_RS00415